NP_bin_56_pep (JianfengLiu1/Biohydrogen_GEMs_iMeta): Transport, Inner Membrane
Organism: an organism or community that the file does not name
35 reactions and 9 genes.
The model file names no subsystems; reactions are grouped by the subsystem or pathway that their identifiers have in BiGG, VMH, KEGG or MetaCyc, so a group may be only a fragment of its pathway.

1. 1,2 diacylglycerol transport via flipping (periplasm to cytoplasm, n-C12:0) (12DGR120tipp)
   1,2-Diacyl-sn-glycerol (didodecanoyl, n-C12:0) [periplasm] → 1,2-Diacyl-sn-glycerol (didodecanoyl, n-C12:0) [cytosol]

2. 1,2 diacylglycerol transport via flipping (periplasm to cytoplasm, n-C14:0) (12DGR140tipp)
   1,2-Diacyl-sn-glycerol (ditetradecanoyl, n-C14:0) [periplasm] → 1,2-Diacyl-sn-glycerol (ditetradecanoyl, n-C14:0) [cytosol]

3. 1,2 diacylglycerol transport via flipping (periplasm to cytoplasm, n-C18:0) (12DGR180tipp)
   1,2-Diacyl-sn-glycerol (dioctadecanoyl, n-C18:0) [periplasm] → 1,2-Diacyl-sn-glycerol (dioctadecanoyl, n-C18:0) [cytosol]

4. 1,2 diacylglycerol transport via flipping (periplasm to cytoplasm, n-C18:1) (12DGR181tipp)
   1,2-Diacyl-sn-glycerol (dioctadec-11-enoyl, n-C18:1) [periplasm] → 1,2-Diacyl-sn-glycerol (dioctadec-11-enoyl, n-C18:1) [cytosol]

5. 2-Acyl-sn-glycero-3-phosphatidate (n-C16:1) transporter via facilitated diffusion (periplasm) (2AGPA161tipp)
   2-hexadec-9-enoyl-sn-glycerol 3-phosphate [periplasm] → 2-hexadec-9-enoyl-sn-glycerol 3-phosphate [cytosol]

6. 2-Acyl-sn-glycero-3-phosphoglycerol (n-C14:0) transporter via facilitated diffusion (periplasm) (2AGPG140tipp)
   2-Acyl-sn-glycero-3-phosphoglycerol (n-C14:0) [periplasm] → 2-Acyl-sn-glycero-3-phosphoglycerol (n-C14:0) [cytosol]

7. 2-Acyl-sn-glycero-3-phosphoglycerol (n-C18:0) transporter via facilitated diffusion (periplasm) (2AGPG180tipp)
   2-Acyl-sn-glycero-3-phosphoglycerol (n-C18:0) [periplasm] → 2-Acyl-sn-glycero-3-phosphoglycerol (n-C18:0) [cytosol]

8. 2 ketogluconate transporter (2DHGLCNkt_tpp)
   2-Dehydro-D-gluconate [periplasm] + H+ [periplasm] → 2-Dehydro-D-gluconate [cytosol] + H+ [cytosol]

9. 4-hydroxy-L-threonine transport (4HTHRtrpp)
   4-Hydroxy-L-threonine [periplasm] + H+ [periplasm] → 4-Hydroxy-L-threonine [cytosol] + H+ [cytosol]

10. Acetaldehyde reversible transport (periplasm) (ACALDtpp)
   Acetaldehyde [periplasm] ⇌ Acetaldehyde [cytosol]
   Genes: none (spontaneous)

11. CO2 transporter via diffusion (periplasm) (CO2tpp)
   CO2 [periplasm] ⇌ CO2 [cytosol]
   Genes: none (spontaneous)

12. Cobalt transport out via proton antiporter (periplasm) (COBALTt4pp)
   Co2+ [cytosol] + H+ [periplasm] + Potassium [periplasm] → Co2+ [periplasm] + H+ [cytosol] + Potassium [cytosol]
   Genes: NP_bin_56_GM001906 and NP_bin_56_GM001907

13. Copper transport via ABC system (periplasm) (CUabcpp), EC 3.6.3.4
   ATP [cytosol] + Copper [periplasm] + H2O [cytosol] → ADP [cytosol] + Copper [cytosol] + H+ [cytosol] + Phosphate [cytosol]
   Genes: NP_bin_56_GM001005 or (NP_bin_56_GM000897 and NP_bin_56_GM000898)

14. Co transport via diffusion (periplasm to cytosol) (Cotpp)
   Carbon monoxide [periplasm] ⇌ Carbon monoxide [cytosol]
   Genes: none (spontaneous)

15. D-alanine transport in via proton symport (periplasm) (DALAt2pp)
   D-Alanine [periplasm] + H+ [periplasm] → D-Alanine [cytosol] + H+ [cytosol]

16. Iron(II) transport out via antiport (periplasm) (FE2t4pp)
   Fe2+ [cytosol] + H+ [periplasm] + Potassium [periplasm] → Fe2+ [periplasm] + H+ [cytosol] + Potassium [cytosol]
   Genes: NP_bin_56_GM001906 and NP_bin_56_GM001907

17. Glycerol-3-phosphate : phosphate antiporter (periplasm) (GLYC3Pt6pp)
   Glycerol 3-phosphate [periplasm] + Phosphate [cytosol] → Glycerol 3-phosphate [cytosol] + Phosphate [periplasm]
   Genes: NP_bin_56_GM001294

18. Glycerol transport via channel (periplasm) (GLYCtpp)
   Glycerol [cytosol] ⇌ Glycerol [periplasm]
   Genes: none (spontaneous)

19. H2O transport via diffusion (periplasm) (H2Otpp)
   H2O [periplasm] ⇌ H2O [cytosol]
   Genes: none (spontaneous)

20. Hydrogen transport diffusion (periplasm) (H2tpp)
   Hydrogen [periplasm] ⇌ Hydrogen [cytosol]
   Genes: none (spontaneous)

21. Indole transport via proton symport, irreversible (periplasm) (INDOLEt2pp)
   H+ [periplasm] + Indole [periplasm] → H+ [cytosol] + Indole [cytosol]
   Genes: NP_bin_56_GM001385

22. Methanol reversible transport via diffusion (periplasm) (MEOHtrpp)
   Methanol [periplasm] ⇌ Methanol [cytosol]
   Genes: none (spontaneous)

23. Manganese (Mn+2) transport in via proton symport (periplasm) (MNt2pp)
   H+ [periplasm] + Manganese [periplasm] → H+ [cytosol] + Manganese [cytosol]
   Genes: NP_bin_56_GM000898

24. Nitrogen exchange, diffusion (periplasm) (N2trpp)
   Nitrogen [periplasm] ⇌ Nitrogen [cytosol]

25. Nickel transport out via antiport (periplasm) (NI2t4pp)
   H+ [periplasm] + Potassium [periplasm] + Nickel [cytosol] → H+ [cytosol] + Potassium [cytosol] + Nickel [periplasm]
   Genes: NP_bin_56_GM001906 and NP_bin_56_GM001907

26. Phosphatidate transport via ABC system (n-C12:0, periplasm) (PA120abcpp)
   ATP [cytosol] + H2O [cytosol] + 1,2-didodecanoyl-sn-glycerol 3-phosphate [cytosol] → ADP [cytosol] + H+ [cytosol] + 1,2-didodecanoyl-sn-glycerol 3-phosphate [periplasm] + Phosphate [cytosol]
   Genes: NP_bin_56_GM000982 or NP_bin_56_GM001829

27. Phosphatidate transport via ABC system (n-C14:0, periplasm) (PA140abcpp)
   ATP [cytosol] + H2O [cytosol] + 1,2-ditetradecanoyl-sn-glycerol 3-phosphate [cytosol] → ADP [cytosol] + H+ [cytosol] + 1,2-ditetradecanoyl-sn-glycerol 3-phosphate [periplasm] + Phosphate [cytosol]
   Genes: NP_bin_56_GM000982 or NP_bin_56_GM001829

28. Phosphatidate transport via ABC system (n-C16:1, periplasm) (PA161abcpp)
   ATP [cytosol] + H2O [cytosol] + 1,2-dihexadec-9-enoyl-sn-glycerol 3-phosphate [cytosol] → ADP [cytosol] + H+ [cytosol] + 1,2-dihexadec-9-enoyl-sn-glycerol 3-phosphate [periplasm] + Phosphate [cytosol]
   Genes: NP_bin_56_GM000982 or NP_bin_56_GM001829

29. Phosphatidate transport via ABC system (n-C18:0, periplasm) (PA180abcpp)
   ATP [cytosol] + H2O [cytosol] + 1,2-dioctadecanoyl-sn-glycerol 3-phosphate [cytosol] → ADP [cytosol] + H+ [cytosol] + 1,2-dioctadecanoyl-sn-glycerol 3-phosphate [periplasm] + Phosphate [cytosol]
   Genes: NP_bin_56_GM000982 or NP_bin_56_GM001829

30. Phosphatidate transport via ABC system (n-C18:1, periplasm) (PA181abcpp)
   ATP [cytosol] + H2O [cytosol] + 1,2-dioctadec-11-enoyl-sn-glycerol 3-phosphate [cytosol] → ADP [cytosol] + H+ [cytosol] + 1,2-dioctadec-11-enoyl-sn-glycerol 3-phosphate [periplasm] + Phosphate [cytosol]
   Genes: NP_bin_56_GM000982 or NP_bin_56_GM001829

31. Phosphatidylglycerol transport via ABC system (n-C14:0, periplasm) (PG140abcpp)
   ATP [cytosol] + H2O [cytosol] + Phosphatidylglycerol (ditetradecanoyl, n-C14:0) [cytosol] → ADP [cytosol] + H+ [cytosol] + Phosphatidylglycerol (ditetradecanoyl, n-C14:0) [periplasm] + Phosphate [cytosol]
   Genes: NP_bin_56_GM000982 or NP_bin_56_GM001829

32. Phosphatidylglycerol transport via ABC system (n-C18:0, periplasm) (PG180abcpp)
   ATP [cytosol] + H2O [cytosol] + Phosphatidylglycerol (dioctadecanoyl, n-C18:0) [cytosol] → ADP [cytosol] + H+ [cytosol] + Phosphatidylglycerol (dioctadecanoyl, n-C18:0) [periplasm] + Phosphate [cytosol]
   Genes: NP_bin_56_GM000982 or NP_bin_56_GM001829

33. Phosphatidylglycerophosphate transport via ABC system (n-C14:0, periplasm) (PGP140abcpp)
   ATP [cytosol] + H2O [cytosol] + Phosphatidylglycerophosphate (ditetradecanoyl, n-C14:0) [cytosol] → ADP [cytosol] + H+ [cytosol] + Phosphatidylglycerophosphate (ditetradecanoyl, n-C14:0) [periplasm] + Phosphate [cytosol]
   Genes: NP_bin_56_GM000982 or NP_bin_56_GM001829

34. Pyridoxine import (PYDXNtpp)
   Pyridoxine [periplasm] → Pyridoxine [cytosol]

35. Zinc transport out via antiport (periplasm) (ZN2t4pp)
   H+ [periplasm] + Potassium [periplasm] + Zinc [cytosol] → H+ [cytosol] + Potassium [cytosol] + Zinc [periplasm]
   Genes: NP_bin_56_GM001906 and NP_bin_56_GM001907

Genes: NP_bin_56_GM001906, NP_bin_56_GM001907, NP_bin_56_GM001005, NP_bin_56_GM000897, NP_bin_56_GM000898, NP_bin_56_GM001294, NP_bin_56_GM001385, NP_bin_56_GM000982, NP_bin_56_GM001829